Riboflavin metabolism in an organism or community that the file does not name
Subsystem of allOutput (diCenzo-GC/Rhizobium_review_article), a genome-scale metabolic model of an organism or community that the file does not name. It holds 9 reactions and 8 genes.
The model file names no subsystems; reactions are grouped by the subsystem or pathway that their identifiers have in BiGG, VMH, KEGG or MetaCyc, so a group may be only a fragment of its pathway.

1. GTP cyclohydrolase II, EC 3.5.4.25
   3 H2O + GTP -> PPi + Formate + H+ + 2,5-Diamino-6-(5'-phosphoribosylamino)-4-pyrimidineone  (cytosol)
   Genes: smc00008 or UnknownC
   Note: PROTEIN_ASSOCIATION:(RibBA or UnknownC);KEGG_RID:R00425;PROTEIN_CLASS:3.5.4.25;SUPPORT_LEVEL:Experimental but incomplete;REFERENCES:Yang et al 2002; Yurgel et al 2014;Experimental evidence is consistent with RibBA performing this reaction (Yang et al 2002, Yurgel et al 2014).  However, there appears to be another enzyme capable of complementing for the deletion of ribBA as such a mutant is not a riboflavin auxotroph (Yurgel et al 2014).

2. Diaminohydroxyphosphoribosylaminopyrimidine deaminase, EC 3.5.4.26
   H2O + H+ + 2,5-Diamino-6-(5'-phosphoribosylamino)-4-pyrimidineone -> NH3 + 5-Amino-6--5-phosphoribosylaminouracil  (cytosol)
   Genes: smc01772
   Note: PROTEIN_ASSOCIATION:RibD;KEGG_RID:R03459;PROTEIN_CLASS:3.5.4.26;SUPPORT_LEVEL:Experimental;REFERENCES:This study

3. 5-amino-6-(5-phosphoribosylamino)uracil reductase, EC 1.1.1.193
   NADP + 5-Amino-6--5-phosphoribitylaminouracil <-> NADPH + H+ + 5-Amino-6--5-phosphoribosylaminouracil  (cytosol)
   Genes: smc01772
   Note: PROTEIN_ASSOCIATION:RibD;KEGG_RID:R03458;PROTEIN_CLASS:1.1.1.193;SUPPORT_LEVEL:Experimental;REFERENCES:This study

4. 5-amino-6-(5-phospho-D-ribitylamino)uracil phosphatase, EC 3.1.3.-, 3.1.3.104
   H2O + 5-Amino-6--5-phosphoribitylaminouracil -> Phosphate + H+ + 4--1-D-Ribitylamino-5-aminouracil  (cytosol)
   Genes: UnknownC
   Note: PROTEIN_ASSOCIATION:UnknownC;KEGG_RID:R07280;PROTEIN_CLASS:3.1.3.104;SUPPORT_LEVEL:;REFERENCES:;The enzyme performing this reaction in S. meliloti has not been identified to the best of our knowledge

5. 6,7-dimethyl-8-ribityllumazine synthase, EC 2.5.1.78
   4--1-D-Ribitylamino-5-aminouracil + 3-4-dihydroxy-2-butanone4-phosphate <-> 2 H2O + Phosphate + H+ + 6-7-Dimethyl-8--1-D-ribityllumazine  (cytosol)
   Genes: smc01609 or smc01777
   Note: PROTEIN_ASSOCIATION:(RibH2 or RibH1);KEGG_RID:R04457;PROTEIN_CLASS:2.5.1.9;SUPPORT_LEVEL:Predicted;REFERENCES:;Neither RibH1 or RibH2 appeared essential for riboflavin biosynthesis in this TnSeq data, and so it is likely both are functional.

6. Riboflavin synthase, EC 2.5.1.9
   2 6-7-Dimethyl-8--1-D-ribityllumazine -> Riboflavin + 4--1-D-Ribitylamino-5-aminouracil  (cytosol)
   Genes: smc01773 or UnknownAB
   Note: PROTEIN_ASSOCIATION:(RibE or UnknownAB);KEGG_RID:R00066;PROTEIN_CLASS:2.5.1.9;SUPPORT_LEVEL:Experimental but incomplete;REFERENCES:Yang et al 2002; This study;The ribE gene appear non-essential unless pSymA and pSymB were absent in this TnSeq study.  This is both consistent with RibE having the annotated function, and with an unidentified enzyme on pSymA or pSymB possibly bypassing the need for RibE.

7. Riboflavin kinase, EC 2.7.1.26
   ATP + Riboflavin <-> ADP + FMN  (cytosol)
   Genes: smc00909
   Note: PROTEIN_ASSOCIATION:RibF;KEGG_RID:R00549;PROTEIN_CLASS:2.7.1.26;SUPPORT_LEVEL:Experimental;REFERENCES:This study

8. FMN adenylyltransferase, EC 2.7.7.2
   ATP + FMN -> PPi + FAD  (cytosol)
   Genes: smc00909
   Note: PROTEIN_ASSOCIATION:RibF;KEGG_RID:R00161;PROTEIN_CLASS:2.7.7.2;SUPPORT_LEVEL:Experimental;REFERENCES:This study

9. 3,4-Dihydroxy-2-butanone 4-phosphate synthase, EC 4.1.99.12
   D-Ribulose5-phosphate -> Formate + H+ + 3-4-dihydroxy-2-butanone4-phosphate  (cytosol)
   Genes: smc00008 or UnknownC
   Note: PROTEIN_ASSOCIATION:(RibBA or UnknownC);KEGG_RID:R07281;PROTEIN_CLASS:4.1.99.12;SUPPORT_LEVEL:Experimental but incomplete;REFERENCES:Yang et al 2002; Yurgel et al 2014;Experimental evidence is consistent with RibBA performing this reaction (Yang et al 2002, Yurgel et al 2014).  However,there appears to be another enzyme capable of complementing for the deletion of ribBA as such a mutant is not a riboflavin auxotroph (Yurgel et al 2014).